pyrimidine ribonucleosides salvage I in an organism or community that the file does not name
Subsystem of output_orthofinder_from_CFT073 (PaulineGHG/aucomana), a genome-scale metabolic model of an organism or community that the file does not name. It holds 3 reactions and 2 genes.

1. Cytidine deaminase (CYTIDEAM2-RXN)
   H+ + cytidine + H2O => uridine + ammonium  (cytosol)
   Genes: UTI89_C2416

2. Uridine kinase (URIDINEKIN-RXN)
   uridine + ATP => H+ + UMP + ADP  (cytosol)
   Genes: UTI89_C2342

3. Uridine kinase (CYTIKIN-RXN)
   cytidine + ATP => CMP + ADP + H+  (cytosol)
   Genes: UTI89_C2342